ecModel (SysBioChalmers/EnzymeConstrained_humanModels): Leukotriene metabolism (part 4 of 10)
Organism: Homo sapiens
2101 reactions and 206 genes.

- 0.0095785 prot_O14975 [extracellular] + pmet_HMR_1200_REV [cytosol] → 5-oxo-12(S)-hydroxy-eicosa-(8E,10E,14Z)-trienoyl-CoA [cytosol] + AMP [cytosol] + PPi [cytosol]. (reversible) (No5), encoded by SLC27A2.
- 0.0095785 prot_P33121 [extracellular] + pmet_HMR_1200_REV [cytosol] → 5-oxo-12(S)-hydroxy-eicosa-(8E,10E,14Z)-trienoyl-CoA [cytosol] + AMP [cytosol] + PPi [cytosol]. (reversible) (No6), encoded by ACSL1.
- 0.0095785 prot_Q9UKU0 [extracellular] + pmet_HMR_1200_REV [cytosol] → 5-oxo-12(S)-hydroxy-eicosa-(8E,10E,14Z)-trienoyl-CoA [cytosol] + AMP [cytosol] + PPi [cytosol]. (reversible) (No7), encoded by ACSL6.
- 0.0095785 prot_Q9ULC5 [extracellular] + pmet_HMR_1200_REV [cytosol] → 5-oxo-12(S)-hydroxy-eicosa-(8E,10E,14Z)-trienoyl-CoA [cytosol] + AMP [cytosol] + PPi [cytosol]. (reversible) (No8), encoded by ACSL5.
- 0.0095785 prot_A0A087WXM9 [extracellular] + pmet_HMR_1200_REV [cytosol] → 5-oxo-12(S)-hydroxy-eicosa-(8E,10E,14Z)-trienoyl-CoA [cytosol] + AMP [cytosol] + PPi [cytosol]. (reversible) (No9), encoded by MEIKIN.
- 2.1786e-05 prot_P10635 [extracellular] + pmet_HMR_1193 [cytosol] → 6,7-dihydro-5-oxo-12-epi-LTB4 [cytosol] + NADP+ [cytosol]. (No2), encoded by CYP2D6.
- 2.1786e-05 prot_P20815 [extracellular] + pmet_HMR_1193 [cytosol] → 6,7-dihydro-5-oxo-12-epi-LTB4 [cytosol] + NADP+ [cytosol]. (No3), encoded by CYP3A5.
- 2.1786e-05 prot_P33260 [extracellular] + pmet_HMR_1193 [cytosol] → 6,7-dihydro-5-oxo-12-epi-LTB4 [cytosol] + NADP+ [cytosol]. (No4), encoded by CYP2C18.
- 1.177e-05 prot_P05181 [extracellular] + pmet_HMR_1193 [cytosol] → 6,7-dihydro-5-oxo-12-epi-LTB4 [cytosol] + NADP+ [cytosol]. (No5), encoded by CYP2E1.
- 2.1786e-05 prot_P51589 [extracellular] + pmet_HMR_1193 [cytosol] → 6,7-dihydro-5-oxo-12-epi-LTB4 [cytosol] + NADP+ [cytosol]. (No6), encoded by CYP2J2.
- 5.3163e-06 prot_P11511 [extracellular] + pmet_HMR_1193 [cytosol] → 6,7-dihydro-5-oxo-12-epi-LTB4 [cytosol] + NADP+ [cytosol]. (No7), encoded by CYP19A1.
- 2.1786e-05 prot_Q16678 [extracellular] + pmet_HMR_1193 [cytosol] → 6,7-dihydro-5-oxo-12-epi-LTB4 [cytosol] + NADP+ [cytosol]. (No8), encoded by CYP1B1.
- 1.177e-05 prot_P11712 [extracellular] + pmet_HMR_1193 [cytosol] → 6,7-dihydro-5-oxo-12-epi-LTB4 [cytosol] + NADP+ [cytosol]. (No9), encoded by CYP2C9.
- 2.1786e-05 prot_P10632 [extracellular] + pmet_HMR_1193 [cytosol] → 6,7-dihydro-5-oxo-12-epi-LTB4 [cytosol] + NADP+ [cytosol]. (No10), encoded by CYP2C8.
- 2.1786e-05 prot_P04798 [extracellular] + pmet_HMR_1193 [cytosol] → 6,7-dihydro-5-oxo-12-epi-LTB4 [cytosol] + NADP+ [cytosol]. (No11), encoded by CYP1A1.
- 2.1786e-05 prot_P05177 [extracellular] + pmet_HMR_1193 [cytosol] → 6,7-dihydro-5-oxo-12-epi-LTB4 [cytosol] + NADP+ [cytosol]. (No12), encoded by CYP1A2.
- 2.1786e-05 prot_P13584 [extracellular] + pmet_HMR_1193 [cytosol] → 6,7-dihydro-5-oxo-12-epi-LTB4 [cytosol] + NADP+ [cytosol]. (No13), encoded by CYP4B1.
- 2.1786e-05 prot_Q7Z449 [extracellular] + pmet_HMR_1193 [cytosol] → 6,7-dihydro-5-oxo-12-epi-LTB4 [cytosol] + NADP+ [cytosol]. (No14), encoded by CYP2U1.
- 2.1786e-05 prot_P08684 [extracellular] + pmet_HMR_1193 [cytosol] → 6,7-dihydro-5-oxo-12-epi-LTB4 [cytosol] + NADP+ [cytosol]. (No15), encoded by CYP3A4.
- 2.1786e-05 prot_P24462 [extracellular] + pmet_HMR_1193 [cytosol] → 6,7-dihydro-5-oxo-12-epi-LTB4 [cytosol] + NADP+ [cytosol]. (No16), encoded by CYP3A7.
- 1.177e-05 prot_P33261 [extracellular] + pmet_HMR_1193 [cytosol] → 6,7-dihydro-5-oxo-12-epi-LTB4 [cytosol] + NADP+ [cytosol]. (No17), encoded by CYP2C19.
- 2.1786e-05 prot_Q96SQ9 [extracellular] + pmet_HMR_1193 [cytosol] → 6,7-dihydro-5-oxo-12-epi-LTB4 [cytosol] + NADP+ [cytosol]. (No18), encoded by CYP2S1.
- 0.0006065 prot_Q9HBI6 [extracellular] + pmet_HMR_1193 [cytosol] → 6,7-dihydro-5-oxo-12-epi-LTB4 [cytosol] + NADP+ [cytosol]. (No19), encoded by CYP4F11.
- 2.1786e-05 prot_Q86W10 [extracellular] + pmet_HMR_1193 [cytosol] → 6,7-dihydro-5-oxo-12-epi-LTB4 [cytosol] + NADP+ [cytosol]. (No20), encoded by CYP4Z1.
- 2.1786e-05 prot_Q9HCS2 [extracellular] + pmet_HMR_1193 [cytosol] → 6,7-dihydro-5-oxo-12-epi-LTB4 [cytosol] + NADP+ [cytosol]. (No21), encoded by CYP4F12.
- 2.1786e-05 prot_Q8N118 [extracellular] + pmet_HMR_1193 [cytosol] → 6,7-dihydro-5-oxo-12-epi-LTB4 [cytosol] + NADP+ [cytosol]. (No22), encoded by CYP4X1.
- 2.1786e-05 prot_P98187 [extracellular] + pmet_HMR_1193 [cytosol] → 6,7-dihydro-5-oxo-12-epi-LTB4 [cytosol] + NADP+ [cytosol]. (No23), encoded by CYP4F8.
- 1.177e-05 prot_P20813 [extracellular] + pmet_HMR_1193 [cytosol] → 6,7-dihydro-5-oxo-12-epi-LTB4 [cytosol] + NADP+ [cytosol]. (No24), encoded by CYP2B6.
- 2.1786e-05 prot_P24903 [extracellular] + pmet_HMR_1193 [cytosol] → 6,7-dihydro-5-oxo-12-epi-LTB4 [cytosol] + NADP+ [cytosol]. (No25), encoded by CYP2F1.
- 2.1786e-05 prot_Q16696 [extracellular] + pmet_HMR_1193 [cytosol] → 6,7-dihydro-5-oxo-12-epi-LTB4 [cytosol] + NADP+ [cytosol]. (No26), encoded by CYP2A13.
- 2.1786e-05 prot_P20853 [extracellular] + pmet_HMR_1193 [cytosol] → 6,7-dihydro-5-oxo-12-epi-LTB4 [cytosol] + NADP+ [cytosol]. (No27), encoded by CYP2A7.
- 1.177e-05 prot_P11509 [extracellular] + pmet_HMR_1193 [cytosol] → 6,7-dihydro-5-oxo-12-epi-LTB4 [cytosol] + NADP+ [cytosol]. (No28), encoded by CYP2A6.
- 1.1431e-06 prot_P16152 [extracellular] + pmet_HMR_1190_REV [cytosol] → 5-oxo-(6E)-12-epi-LTB4 [cytosol] + H+ [cytosol] + NADPH [cytosol]. (reversible) (No2), encoded by CBR1.
- 1.1431e-06 prot_O75828 [extracellular] + pmet_HMR_1190_REV [cytosol] → 5-oxo-(6E)-12-epi-LTB4 [cytosol] + H+ [cytosol] + NADPH [cytosol]. (reversible) (No3), encoded by CBR3.
- 1.5518e-06 prot_P16152 [extracellular] + pmet_HMR_1190 [cytosol] → 6-trans-12-epi-LTB4 [cytosol] + NADP+ [cytosol]. (No2), encoded by CBR1.
- 1.5518e-06 prot_O75828 [extracellular] + pmet_HMR_1190 [cytosol] → 6-trans-12-epi-LTB4 [cytosol] + NADP+ [cytosol]. (No3), encoded by CBR3.
- 6,7-dihydro-12-epi-LTB4 + NADP+ → 6,7-dihydro-5-oxo-12-epi-LTB4 + H+ + NADPH in the mitochondria. HMR_1198, no gene assigned.
- 6,7-dihydro-5-oxo-12-epi-LTB4 + H+ + NADPH → 6,7-dihydro-12-epi-LTB4 + NADP+ in the mitochondria. (reversible), no gene assigned.
- 6,7-dihydro-5-oxo-12-epi-LTB4 + NADP+ → pmet_HMR_1194_REV in the mitochondria. (reversible) (arm), encoded by CYP3A43 or CYP2D6 or CYP3A5 or CYP2C18 or CYP2E1 or CYP2J2 or CYP19A1 or CYP1B1 or CYP2C9 or CYP2C8 or CYP1A1 or CYP1A2 or CYP4B1 or CYP2U1 or CYP3A4 or CYP3A7 or CYP2C19 or CYP2S1 or CYP4F11 or CYP4Z1 or CYP4F12 or CYP4X1 or CYP4F8 or CYP2B6 or CYP2F1 or CYP2A13 or CYP2A7 or CYP2A6 or CYP3A7-CYP3A51P.
- 2.2694e-06 prot_Q9HB55 [extracellular] + pmet_HMR_1194_REV [mitochondria] → 5-oxo-(6E)-12-epi-LTB4 [mitochondria] + H+ [mitochondria] + NADPH [mitochondria]. (reversible) (No1), encoded by CYP3A43.
- 5-oxo-(6E)-12-epi-LTB4 + H+ + NADPH → pmet_HMR_1191 in the mitochondria. (arm), encoded by DHRS4 or CBR1 or CBR3.
- 1.5518e-06 prot_Q9BTZ2 [extracellular] + pmet_HMR_1191 [mitochondria] → 6-trans-12-epi-LTB4 [mitochondria] + NADP+ [mitochondria]. (No1), encoded by DHRS4.
- 6-trans-12-epi-LTB4 + NADP+ → pmet_HMR_1191_REV in the mitochondria. (reversible) (arm), encoded by DHRS4 or CBR1 or CBR3.
- 1.1431e-06 prot_Q9BTZ2 [extracellular] + pmet_HMR_1191_REV [mitochondria] → 5-oxo-(6E)-12-epi-LTB4 [mitochondria] + H+ [mitochondria] + NADPH [mitochondria]. (reversible) (No1), encoded by DHRS4.
- 5-oxo-(6E)-12-epi-LTB4 + H+ + NADPH → pmet_HMR_1194 in the mitochondria. (arm), encoded by CYP3A43 or CYP2D6 or CYP3A5 or CYP2C18 or CYP2E1 or CYP2J2 or CYP19A1 or CYP1B1 or CYP2C9 or CYP2C8 or CYP1A1 or CYP1A2 or CYP4B1 or CYP2U1 or CYP3A4 or CYP3A7 or CYP2C19 or CYP2S1 or CYP4F11 or CYP4Z1 or CYP4F12 or CYP4X1 or CYP4F8 or CYP2B6 or CYP2F1 or CYP2A13 or CYP2A7 or CYP2A6 or CYP3A7-CYP3A51P.
- 2.1786e-05 prot_Q9HB55 [extracellular] + pmet_HMR_1194 [mitochondria] → 6,7-dihydro-5-oxo-12-epi-LTB4 [mitochondria] + NADP+ [mitochondria]. (No1), encoded by CYP3A43.
- 6,7-dihydro-5-oxo-12-epi-LTB4 + ATP + CoA → pmet_HMR_1201_REV in the mitochondria. (reversible) (arm), encoded by ACSL4 or ACSBG1 or ACSL3 or ACSBG2 or SLC27A2 or ACSL1 or ACSL6 or ACSL5 or MEIKIN.
- 0.0095785 prot_O60488 [extracellular] + pmet_HMR_1201_REV [mitochondria] → 5-oxo-12(S)-hydroxy-eicosa-(8E,10E,14Z)-trienoyl-CoA [mitochondria] + AMP [mitochondria] + PPi [mitochondria]. (reversible) (No1), encoded by ACSL4.
- 5-oxo-12(S)-hydroxy-eicosa-(8E,10E,14Z)-trienoyl-CoA + AMP + PPi → pmet_HMR_1201 in the mitochondria. (arm), encoded by ACSL4 or ACSBG1 or ACSL3 or ACSBG2 or SLC27A2 or ACSL1 or ACSL6 or ACSL5 or MEIKIN.
- 0.00023148 prot_O60488 [extracellular] + pmet_HMR_1201 [mitochondria] → 6,7-dihydro-5-oxo-12-epi-LTB4 [mitochondria] + ATP [mitochondria] + CoA [mitochondria]. (No1), encoded by ACSL4.
- 0.00023148 prot_Q96GR2 [extracellular] + pmet_HMR_1201 [mitochondria] → 6,7-dihydro-5-oxo-12-epi-LTB4 [mitochondria] + ATP [mitochondria] + CoA [mitochondria]. (No2), encoded by ACSBG1.
- 0.00023148 prot_O95573 [extracellular] + pmet_HMR_1201 [mitochondria] → 6,7-dihydro-5-oxo-12-epi-LTB4 [mitochondria] + ATP [mitochondria] + CoA [mitochondria]. (No3), encoded by ACSL3.
- 0.00023148 prot_Q5FVE4 [extracellular] + pmet_HMR_1201 [mitochondria] → 6,7-dihydro-5-oxo-12-epi-LTB4 [mitochondria] + ATP [mitochondria] + CoA [mitochondria]. (No4), encoded by ACSBG2.
- 0.00023148 prot_O14975 [extracellular] + pmet_HMR_1201 [mitochondria] → 6,7-dihydro-5-oxo-12-epi-LTB4 [mitochondria] + ATP [mitochondria] + CoA [mitochondria]. (No5), encoded by SLC27A2.
- 0.00023148 prot_P33121 [extracellular] + pmet_HMR_1201 [mitochondria] → 6,7-dihydro-5-oxo-12-epi-LTB4 [mitochondria] + ATP [mitochondria] + CoA [mitochondria]. (No6), encoded by ACSL1.
- 0.00023148 prot_Q9UKU0 [extracellular] + pmet_HMR_1201 [mitochondria] → 6,7-dihydro-5-oxo-12-epi-LTB4 [mitochondria] + ATP [mitochondria] + CoA [mitochondria]. (No7), encoded by ACSL6.
- 0.00023148 prot_Q9ULC5 [extracellular] + pmet_HMR_1201 [mitochondria] → 6,7-dihydro-5-oxo-12-epi-LTB4 [mitochondria] + ATP [mitochondria] + CoA [mitochondria]. (No8), encoded by ACSL5.
- 0.00023148 prot_A0A087WXM9 [extracellular] + pmet_HMR_1201 [mitochondria] → 6,7-dihydro-5-oxo-12-epi-LTB4 [mitochondria] + ATP [mitochondria] + CoA [mitochondria]. (No9), encoded by MEIKIN.
- 5-oxo-12(S)-hydroxy-eicosa-(8E,10E,14Z)-trienoyl-CoA + O2 → pmet_HMR_1204 in the mitochondria. (arm), encoded by ACOX3 or ACOX1.
- 12.8601 prot_O15254 [extracellular] + pmet_HMR_1204 [mitochondria] → 5-oxo-12(S)-hydroxy-eicosa-(2E,8E,10E,14Z)-tetraenoyl-CoA [mitochondria] + H2O2 [mitochondria]. (No1), encoded by ACOX3.
- 5-oxo-12(S)-hydroxy-eicosa-(2E,8E,10E,14Z)-tetraenoyl-CoA [mitochondria] + H2O [mitochondria] + 4.9017e-08 prot_P30084 [extracellular] + 4.9017e-08 prot_P40939 [extracellular] + 4.9017e-08 prot_Q08426 [extracellular] → 3(S),12(S)-dihydroxy-5-oxo-eicosa-(8E,10E,14Z)-trienoyl-CoA [mitochondria]. (No1), encoded by HADHA and EHHADH and ECHS1.
- 3(S),12(S)-dihydroxy-5-oxo-eicosa-(8E,10E,14Z)-trienoyl-CoA [mitochondria] + NAD+ [mitochondria] + 1.5288e-07 prot_P40939 [extracellular] + 1.5288e-07 prot_Q16836 [extracellular] + 1.5288e-07 prot_Q99714 [extracellular] → 3,5-dioxo-12(S)-hydroxy-eicosa-(8E,10E,14Z)-trienoyl-CoA [mitochondria] + H+ [mitochondria] + NADH [mitochondria]. (No1), encoded by HSD17B10 and HADHA and HADH.
- 3,5-dioxo-12(S)-hydroxy-eicosa-(8E,10E,14Z)-trienoyl-CoA [mitochondria] + CoA [mitochondria] + 1.8769e-05 prot_P40939 [extracellular] + 1.8769e-05 prot_P42765 [extracellular] + 1.8769e-05 prot_P55084 [extracellular] → 3-oxo-10(S)-hydroxy-octadeca-(6E,8E,12Z)-trienoyl-CoA [mitochondria] + acetyl-CoA [mitochondria]. (No1), encoded by HADHA and HADHB and ACAA2.
- 3-oxo-10(S)-hydroxy-octadeca-(6E,8E,12Z)-trienoyl-CoA + H2O → pmet_HMR_1212 in the mitochondria. (arm), encoded by ACOT7 or ACOT2 or BAAT or ACOT4 or ACOT1 or ACOT6.
- 8.4175e-07 prot_O00154 [extracellular] + pmet_HMR_1212 [mitochondria] → 3-oxo-10(S)-hydroxy-octadeca-(6E,8E,12Z)-trienoate [mitochondria] + CoA [mitochondria] + H+ [mitochondria]. (No1), encoded by ACOT7.
- 8.4175e-07 prot_P49753 [extracellular] + pmet_HMR_1212 [mitochondria] → 3-oxo-10(S)-hydroxy-octadeca-(6E,8E,12Z)-trienoate [mitochondria] + CoA [mitochondria] + H+ [mitochondria]. (No2), encoded by ACOT2.
- 8.4175e-07 prot_Q14032 [extracellular] + pmet_HMR_1212 [mitochondria] → 3-oxo-10(S)-hydroxy-octadeca-(6E,8E,12Z)-trienoate [mitochondria] + CoA [mitochondria] + H+ [mitochondria]. (No3), encoded by BAAT.
- 8.4175e-07 prot_Q8N9L9 [extracellular] + pmet_HMR_1212 [mitochondria] → 3-oxo-10(S)-hydroxy-octadeca-(6E,8E,12Z)-trienoate [mitochondria] + CoA [mitochondria] + H+ [mitochondria]. (No4), encoded by ACOT4.
- 8.4175e-07 prot_Q86TX2 [extracellular] + pmet_HMR_1212 [mitochondria] → 3-oxo-10(S)-hydroxy-octadeca-(6E,8E,12Z)-trienoate [mitochondria] + CoA [mitochondria] + H+ [mitochondria]. (No5), encoded by ACOT1.
- 1.5964e-07 prot_Q3I5F7 [extracellular] + pmet_HMR_1212 [mitochondria] → 3-oxo-10(S)-hydroxy-octadeca-(6E,8E,12Z)-trienoate [mitochondria] + CoA [mitochondria] + H+ [mitochondria]. (No6), encoded by ACOT6.
- 12.8601 prot_Q15067 [extracellular] + pmet_HMR_1204 [mitochondria] → 5-oxo-12(S)-hydroxy-eicosa-(2E,8E,10E,14Z)-tetraenoyl-CoA [mitochondria] + H2O2 [mitochondria]. (No2), encoded by ACOX1.
- 0.0095785 prot_Q96GR2 [extracellular] + pmet_HMR_1201_REV [mitochondria] → 5-oxo-12(S)-hydroxy-eicosa-(8E,10E,14Z)-trienoyl-CoA [mitochondria] + AMP [mitochondria] + PPi [mitochondria]. (reversible) (No2), encoded by ACSBG1.
- 0.0095785 prot_O95573 [extracellular] + pmet_HMR_1201_REV [mitochondria] → 5-oxo-12(S)-hydroxy-eicosa-(8E,10E,14Z)-trienoyl-CoA [mitochondria] + AMP [mitochondria] + PPi [mitochondria]. (reversible) (No3), encoded by ACSL3.
- 0.0095785 prot_Q5FVE4 [extracellular] + pmet_HMR_1201_REV [mitochondria] → 5-oxo-12(S)-hydroxy-eicosa-(8E,10E,14Z)-trienoyl-CoA [mitochondria] + AMP [mitochondria] + PPi [mitochondria]. (reversible) (No4), encoded by ACSBG2.
- 0.0095785 prot_O14975 [extracellular] + pmet_HMR_1201_REV [mitochondria] → 5-oxo-12(S)-hydroxy-eicosa-(8E,10E,14Z)-trienoyl-CoA [mitochondria] + AMP [mitochondria] + PPi [mitochondria]. (reversible) (No5), encoded by SLC27A2.
- 0.0095785 prot_P33121 [extracellular] + pmet_HMR_1201_REV [mitochondria] → 5-oxo-12(S)-hydroxy-eicosa-(8E,10E,14Z)-trienoyl-CoA [mitochondria] + AMP [mitochondria] + PPi [mitochondria]. (reversible) (No6), encoded by ACSL1.
- 0.0095785 prot_Q9UKU0 [extracellular] + pmet_HMR_1201_REV [mitochondria] → 5-oxo-12(S)-hydroxy-eicosa-(8E,10E,14Z)-trienoyl-CoA [mitochondria] + AMP [mitochondria] + PPi [mitochondria]. (reversible) (No7), encoded by ACSL6.
- 0.0095785 prot_Q9ULC5 [extracellular] + pmet_HMR_1201_REV [mitochondria] → 5-oxo-12(S)-hydroxy-eicosa-(8E,10E,14Z)-trienoyl-CoA [mitochondria] + AMP [mitochondria] + PPi [mitochondria]. (reversible) (No8), encoded by ACSL5.
- 0.0095785 prot_A0A087WXM9 [extracellular] + pmet_HMR_1201_REV [mitochondria] → 5-oxo-12(S)-hydroxy-eicosa-(8E,10E,14Z)-trienoyl-CoA [mitochondria] + AMP [mitochondria] + PPi [mitochondria]. (reversible) (No9), encoded by MEIKIN.
- 2.1786e-05 prot_P10635 [extracellular] + pmet_HMR_1194 [mitochondria] → 6,7-dihydro-5-oxo-12-epi-LTB4 [mitochondria] + NADP+ [mitochondria]. (No2), encoded by CYP2D6.
- 2.1786e-05 prot_P20815 [extracellular] + pmet_HMR_1194 [mitochondria] → 6,7-dihydro-5-oxo-12-epi-LTB4 [mitochondria] + NADP+ [mitochondria]. (No3), encoded by CYP3A5.
- 2.1786e-05 prot_P33260 [extracellular] + pmet_HMR_1194 [mitochondria] → 6,7-dihydro-5-oxo-12-epi-LTB4 [mitochondria] + NADP+ [mitochondria]. (No4), encoded by CYP2C18.
- 1.177e-05 prot_P05181 [extracellular] + pmet_HMR_1194 [mitochondria] → 6,7-dihydro-5-oxo-12-epi-LTB4 [mitochondria] + NADP+ [mitochondria]. (No5), encoded by CYP2E1.
- 2.1786e-05 prot_P51589 [extracellular] + pmet_HMR_1194 [mitochondria] → 6,7-dihydro-5-oxo-12-epi-LTB4 [mitochondria] + NADP+ [mitochondria]. (No6), encoded by CYP2J2.
- 5.3163e-06 prot_P11511 [extracellular] + pmet_HMR_1194 [mitochondria] → 6,7-dihydro-5-oxo-12-epi-LTB4 [mitochondria] + NADP+ [mitochondria]. (No7), encoded by CYP19A1.
- 2.1786e-05 prot_Q16678 [extracellular] + pmet_HMR_1194 [mitochondria] → 6,7-dihydro-5-oxo-12-epi-LTB4 [mitochondria] + NADP+ [mitochondria]. (No8), encoded by CYP1B1.
- 1.177e-05 prot_P11712 [extracellular] + pmet_HMR_1194 [mitochondria] → 6,7-dihydro-5-oxo-12-epi-LTB4 [mitochondria] + NADP+ [mitochondria]. (No9), encoded by CYP2C9.
- 2.1786e-05 prot_P10632 [extracellular] + pmet_HMR_1194 [mitochondria] → 6,7-dihydro-5-oxo-12-epi-LTB4 [mitochondria] + NADP+ [mitochondria]. (No10), encoded by CYP2C8.
- 2.1786e-05 prot_P04798 [extracellular] + pmet_HMR_1194 [mitochondria] → 6,7-dihydro-5-oxo-12-epi-LTB4 [mitochondria] + NADP+ [mitochondria]. (No11), encoded by CYP1A1.
- 2.1786e-05 prot_P05177 [extracellular] + pmet_HMR_1194 [mitochondria] → 6,7-dihydro-5-oxo-12-epi-LTB4 [mitochondria] + NADP+ [mitochondria]. (No12), encoded by CYP1A2.
- 2.1786e-05 prot_P13584 [extracellular] + pmet_HMR_1194 [mitochondria] → 6,7-dihydro-5-oxo-12-epi-LTB4 [mitochondria] + NADP+ [mitochondria]. (No13), encoded by CYP4B1.
- 2.1786e-05 prot_Q7Z449 [extracellular] + pmet_HMR_1194 [mitochondria] → 6,7-dihydro-5-oxo-12-epi-LTB4 [mitochondria] + NADP+ [mitochondria]. (No14), encoded by CYP2U1.
- 2.1786e-05 prot_P08684 [extracellular] + pmet_HMR_1194 [mitochondria] → 6,7-dihydro-5-oxo-12-epi-LTB4 [mitochondria] + NADP+ [mitochondria]. (No15), encoded by CYP3A4.
- 2.1786e-05 prot_P24462 [extracellular] + pmet_HMR_1194 [mitochondria] → 6,7-dihydro-5-oxo-12-epi-LTB4 [mitochondria] + NADP+ [mitochondria]. (No16), encoded by CYP3A7.
- 1.177e-05 prot_P33261 [extracellular] + pmet_HMR_1194 [mitochondria] → 6,7-dihydro-5-oxo-12-epi-LTB4 [mitochondria] + NADP+ [mitochondria]. (No17), encoded by CYP2C19.
- 2.1786e-05 prot_Q96SQ9 [extracellular] + pmet_HMR_1194 [mitochondria] → 6,7-dihydro-5-oxo-12-epi-LTB4 [mitochondria] + NADP+ [mitochondria]. (No18), encoded by CYP2S1.
- 0.0006065 prot_Q9HBI6 [extracellular] + pmet_HMR_1194 [mitochondria] → 6,7-dihydro-5-oxo-12-epi-LTB4 [mitochondria] + NADP+ [mitochondria]. (No19), encoded by CYP4F11.
- 2.1786e-05 prot_Q86W10 [extracellular] + pmet_HMR_1194 [mitochondria] → 6,7-dihydro-5-oxo-12-epi-LTB4 [mitochondria] + NADP+ [mitochondria]. (No20), encoded by CYP4Z1.
- 2.1786e-05 prot_Q9HCS2 [extracellular] + pmet_HMR_1194 [mitochondria] → 6,7-dihydro-5-oxo-12-epi-LTB4 [mitochondria] + NADP+ [mitochondria]. (No21), encoded by CYP4F12.
- 2.1786e-05 prot_Q8N118 [extracellular] + pmet_HMR_1194 [mitochondria] → 6,7-dihydro-5-oxo-12-epi-LTB4 [mitochondria] + NADP+ [mitochondria]. (No22), encoded by CYP4X1.
- 2.1786e-05 prot_P98187 [extracellular] + pmet_HMR_1194 [mitochondria] → 6,7-dihydro-5-oxo-12-epi-LTB4 [mitochondria] + NADP+ [mitochondria]. (No23), encoded by CYP4F8.
- 1.177e-05 prot_P20813 [extracellular] + pmet_HMR_1194 [mitochondria] → 6,7-dihydro-5-oxo-12-epi-LTB4 [mitochondria] + NADP+ [mitochondria]. (No24), encoded by CYP2B6.
- 2.1786e-05 prot_P24903 [extracellular] + pmet_HMR_1194 [mitochondria] → 6,7-dihydro-5-oxo-12-epi-LTB4 [mitochondria] + NADP+ [mitochondria]. (No25), encoded by CYP2F1.
- 2.1786e-05 prot_Q16696 [extracellular] + pmet_HMR_1194 [mitochondria] → 6,7-dihydro-5-oxo-12-epi-LTB4 [mitochondria] + NADP+ [mitochondria]. (No26), encoded by CYP2A13.
- 2.1786e-05 prot_P20853 [extracellular] + pmet_HMR_1194 [mitochondria] → 6,7-dihydro-5-oxo-12-epi-LTB4 [mitochondria] + NADP+ [mitochondria]. (No27), encoded by CYP2A7.
- 1.177e-05 prot_P11509 [extracellular] + pmet_HMR_1194 [mitochondria] → 6,7-dihydro-5-oxo-12-epi-LTB4 [mitochondria] + NADP+ [mitochondria]. (No28), encoded by CYP2A6.
- 1.1431e-06 prot_P16152 [extracellular] + pmet_HMR_1191_REV [mitochondria] → 5-oxo-(6E)-12-epi-LTB4 [mitochondria] + H+ [mitochondria] + NADPH [mitochondria]. (reversible) (No2), encoded by CBR1.
- 1.1431e-06 prot_O75828 [extracellular] + pmet_HMR_1191_REV [mitochondria] → 5-oxo-(6E)-12-epi-LTB4 [mitochondria] + H+ [mitochondria] + NADPH [mitochondria]. (reversible) (No3), encoded by CBR3.
- 1.5518e-06 prot_P16152 [extracellular] + pmet_HMR_1191 [mitochondria] → 6-trans-12-epi-LTB4 [mitochondria] + NADP+ [mitochondria]. (No2), encoded by CBR1.
- 1.5518e-06 prot_O75828 [extracellular] + pmet_HMR_1191 [mitochondria] → 6-trans-12-epi-LTB4 [mitochondria] + NADP+ [mitochondria]. (No3), encoded by CBR3.
- 2.2694e-06 prot_P10635 [extracellular] + pmet_HMR_1194_REV [mitochondria] → 5-oxo-(6E)-12-epi-LTB4 [mitochondria] + H+ [mitochondria] + NADPH [mitochondria]. (reversible) (No2), encoded by CYP2D6.
- 2.2694e-06 prot_P20815 [extracellular] + pmet_HMR_1194_REV [mitochondria] → 5-oxo-(6E)-12-epi-LTB4 [mitochondria] + H+ [mitochondria] + NADPH [mitochondria]. (reversible) (No3), encoded by CYP3A5.
- 2.2694e-06 prot_P33260 [extracellular] + pmet_HMR_1194_REV [mitochondria] → 5-oxo-(6E)-12-epi-LTB4 [mitochondria] + H+ [mitochondria] + NADPH [mitochondria]. (reversible) (No4), encoded by CYP2C18.
- 6.5669e-06 prot_P05181 [extracellular] + pmet_HMR_1194_REV [mitochondria] → 5-oxo-(6E)-12-epi-LTB4 [mitochondria] + H+ [mitochondria] + NADPH [mitochondria]. (reversible) (No5), encoded by CYP2E1.
- 2.2694e-06 prot_P51589 [extracellular] + pmet_HMR_1194_REV [mitochondria] → 5-oxo-(6E)-12-epi-LTB4 [mitochondria] + H+ [mitochondria] + NADPH [mitochondria]. (reversible) (No6), encoded by CYP2J2.
- 5.3163e-06 prot_P11511 [extracellular] + pmet_HMR_1194_REV [mitochondria] → 5-oxo-(6E)-12-epi-LTB4 [mitochondria] + H+ [mitochondria] + NADPH [mitochondria]. (reversible) (No7), encoded by CYP19A1.
- 2.2694e-06 prot_Q16678 [extracellular] + pmet_HMR_1194_REV [mitochondria] → 5-oxo-(6E)-12-epi-LTB4 [mitochondria] + H+ [mitochondria] + NADPH [mitochondria]. (reversible) (No8), encoded by CYP1B1.
- 6.5669e-06 prot_P11712 [extracellular] + pmet_HMR_1194_REV [mitochondria] → 5-oxo-(6E)-12-epi-LTB4 [mitochondria] + H+ [mitochondria] + NADPH [mitochondria]. (reversible) (No9), encoded by CYP2C9.
- 2.2694e-06 prot_P10632 [extracellular] + pmet_HMR_1194_REV [mitochondria] → 5-oxo-(6E)-12-epi-LTB4 [mitochondria] + H+ [mitochondria] + NADPH [mitochondria]. (reversible) (No10), encoded by CYP2C8.
- 2.2694e-06 prot_P04798 [extracellular] + pmet_HMR_1194_REV [mitochondria] → 5-oxo-(6E)-12-epi-LTB4 [mitochondria] + H+ [mitochondria] + NADPH [mitochondria]. (reversible) (No11), encoded by CYP1A1.
- 2.2694e-06 prot_P05177 [extracellular] + pmet_HMR_1194_REV [mitochondria] → 5-oxo-(6E)-12-epi-LTB4 [mitochondria] + H+ [mitochondria] + NADPH [mitochondria]. (reversible) (No12), encoded by CYP1A2.
- 2.2694e-06 prot_P13584 [extracellular] + pmet_HMR_1194_REV [mitochondria] → 5-oxo-(6E)-12-epi-LTB4 [mitochondria] + H+ [mitochondria] + NADPH [mitochondria]. (reversible) (No13), encoded by CYP4B1.
- 2.2694e-06 prot_Q7Z449 [extracellular] + pmet_HMR_1194_REV [mitochondria] → 5-oxo-(6E)-12-epi-LTB4 [mitochondria] + H+ [mitochondria] + NADPH [mitochondria]. (reversible) (No14), encoded by CYP2U1.
- 6.5669e-06 prot_P08684 [extracellular] + pmet_HMR_1194_REV [mitochondria] → 5-oxo-(6E)-12-epi-LTB4 [mitochondria] + H+ [mitochondria] + NADPH [mitochondria]. (reversible) (No15), encoded by CYP3A4.
- 2.2694e-06 prot_P24462 [extracellular] + pmet_HMR_1194_REV [mitochondria] → 5-oxo-(6E)-12-epi-LTB4 [mitochondria] + H+ [mitochondria] + NADPH [mitochondria]. (reversible) (No16), encoded by CYP3A7.
- 6.5669e-06 prot_P33261 [extracellular] + pmet_HMR_1194_REV [mitochondria] → 5-oxo-(6E)-12-epi-LTB4 [mitochondria] + H+ [mitochondria] + NADPH [mitochondria]. (reversible) (No17), encoded by CYP2C19.
- 2.2694e-06 prot_Q96SQ9 [extracellular] + pmet_HMR_1194_REV [mitochondria] → 5-oxo-(6E)-12-epi-LTB4 [mitochondria] + H+ [mitochondria] + NADPH [mitochondria]. (reversible) (No18), encoded by CYP2S1.
- 6.5669e-06 prot_Q9HBI6 [extracellular] + pmet_HMR_1194_REV [mitochondria] → 5-oxo-(6E)-12-epi-LTB4 [mitochondria] + H+ [mitochondria] + NADPH [mitochondria]. (reversible) (No19), encoded by CYP4F11.
- 2.2694e-06 prot_Q86W10 [extracellular] + pmet_HMR_1194_REV [mitochondria] → 5-oxo-(6E)-12-epi-LTB4 [mitochondria] + H+ [mitochondria] + NADPH [mitochondria]. (reversible) (No20), encoded by CYP4Z1.
- 2.2694e-06 prot_Q9HCS2 [extracellular] + pmet_HMR_1194_REV [mitochondria] → 5-oxo-(6E)-12-epi-LTB4 [mitochondria] + H+ [mitochondria] + NADPH [mitochondria]. (reversible) (No21), encoded by CYP4F12.
- 2.2694e-06 prot_Q8N118 [extracellular] + pmet_HMR_1194_REV [mitochondria] → 5-oxo-(6E)-12-epi-LTB4 [mitochondria] + H+ [mitochondria] + NADPH [mitochondria]. (reversible) (No22), encoded by CYP4X1.
- 2.2694e-06 prot_P98187 [extracellular] + pmet_HMR_1194_REV [mitochondria] → 5-oxo-(6E)-12-epi-LTB4 [mitochondria] + H+ [mitochondria] + NADPH [mitochondria]. (reversible) (No23), encoded by CYP4F8.
- 6.5669e-06 prot_P20813 [extracellular] + pmet_HMR_1194_REV [mitochondria] → 5-oxo-(6E)-12-epi-LTB4 [mitochondria] + H+ [mitochondria] + NADPH [mitochondria]. (reversible) (No24), encoded by CYP2B6.
- 2.2694e-06 prot_P24903 [extracellular] + pmet_HMR_1194_REV [mitochondria] → 5-oxo-(6E)-12-epi-LTB4 [mitochondria] + H+ [mitochondria] + NADPH [mitochondria]. (reversible) (No25), encoded by CYP2F1.
- 2.2694e-06 prot_Q16696 [extracellular] + pmet_HMR_1194_REV [mitochondria] → 5-oxo-(6E)-12-epi-LTB4 [mitochondria] + H+ [mitochondria] + NADPH [mitochondria]. (reversible) (No26), encoded by CYP2A13.
- 2.2694e-06 prot_P20853 [extracellular] + pmet_HMR_1194_REV [mitochondria] → 5-oxo-(6E)-12-epi-LTB4 [mitochondria] + H+ [mitochondria] + NADPH [mitochondria]. (reversible) (No27), encoded by CYP2A7.
- 6.5669e-06 prot_P11509 [extracellular] + pmet_HMR_1194_REV [mitochondria] → 5-oxo-(6E)-12-epi-LTB4 [mitochondria] + H+ [mitochondria] + NADPH [mitochondria]. (reversible) (No28), encoded by CYP2A6.
- 6,7-dihydro-12-epi-LTB4 + NADP+ → 6,7-dihydro-5-oxo-12-epi-LTB4 + H+ + NADPH in the peroxisome. HMR_1199, no gene assigned.
- 6,7-dihydro-5-oxo-12-epi-LTB4 + H+ + NADPH → 6,7-dihydro-12-epi-LTB4 + NADP+ in the peroxisome. (reversible), no gene assigned.
- 6,7-dihydro-5-oxo-12-epi-LTB4 + NADP+ → pmet_HMR_1196_REV in the peroxisome. (reversible) (arm), encoded by CYP3A43 or CYP2D6 or CYP3A5 or CYP2C18 or CYP2E1 or CYP2J2 or CYP19A1 or CYP1B1 or CYP2C9 or CYP2C8 or CYP1A1 or CYP1A2 or CYP4B1 or CYP2U1 or CYP3A4 or CYP3A7 or CYP2C19 or CYP2S1 or CYP4F11 or CYP4Z1 or CYP4F12 or CYP4X1 or CYP4F8 or CYP2B6 or CYP2F1 or CYP2A13 or CYP2A7 or CYP2A6 or CYP3A7-CYP3A51P.
- 2.2694e-06 prot_Q9HB55 [extracellular] + pmet_HMR_1196_REV [peroxisome] → 5-oxo-(6E)-12-epi-LTB4 [peroxisome] + H+ [peroxisome] + NADPH [peroxisome]. (reversible) (No1), encoded by CYP3A43.
- 5-oxo-(6E)-12-epi-LTB4 + H+ + NADPH → pmet_HMR_1192 in the peroxisome. (arm), encoded by DHRS4 or CBR1 or CBR3.
- 1.5518e-06 prot_Q9BTZ2 [extracellular] + pmet_HMR_1192 [peroxisome] → 6-trans-12-epi-LTB4 [peroxisome] + NADP+ [peroxisome]. (No1), encoded by DHRS4.
- 6-trans-12-epi-LTB4 + NADP+ → pmet_HMR_1192_REV in the peroxisome. (reversible) (arm), encoded by DHRS4 or CBR1 or CBR3.
- 1.1431e-06 prot_Q9BTZ2 [extracellular] + pmet_HMR_1192_REV [peroxisome] → 5-oxo-(6E)-12-epi-LTB4 [peroxisome] + H+ [peroxisome] + NADPH [peroxisome]. (reversible) (No1), encoded by DHRS4.
- 5-oxo-(6E)-12-epi-LTB4 + H+ + NADPH → pmet_HMR_1196 in the peroxisome. (arm), encoded by CYP3A43 or CYP2D6 or CYP3A5 or CYP2C18 or CYP2E1 or CYP2J2 or CYP19A1 or CYP1B1 or CYP2C9 or CYP2C8 or CYP1A1 or CYP1A2 or CYP4B1 or CYP2U1 or CYP3A4 or CYP3A7 or CYP2C19 or CYP2S1 or CYP4F11 or CYP4Z1 or CYP4F12 or CYP4X1 or CYP4F8 or CYP2B6 or CYP2F1 or CYP2A13 or CYP2A7 or CYP2A6 or CYP3A7-CYP3A51P.
- 2.1786e-05 prot_Q9HB55 [extracellular] + pmet_HMR_1196 [peroxisome] → 6,7-dihydro-5-oxo-12-epi-LTB4 [peroxisome] + NADP+ [peroxisome]. (No1), encoded by CYP3A43.
- 6,7-dihydro-5-oxo-12-epi-LTB4 + ATP + CoA → pmet_HMR_1203_REV in the peroxisome. (reversible) (arm), encoded by ACSL4 or ACSBG1 or ACSL3 or ACSBG2 or SLC27A2 or ACSL1 or ACSL6 or ACSL5 or MEIKIN.
- 0.0095785 prot_O60488 [extracellular] + pmet_HMR_1203_REV [peroxisome] → 5-oxo-12(S)-hydroxy-eicosa-(8E,10E,14Z)-trienoyl-CoA [peroxisome] + AMP [peroxisome] + PPi [peroxisome]. (reversible) (No1), encoded by ACSL4.
- 5-oxo-12(S)-hydroxy-eicosa-(8E,10E,14Z)-trienoyl-CoA + AMP + PPi → pmet_HMR_1203 in the peroxisome. (arm), encoded by ACSL4 or ACSBG1 or ACSL3 or ACSBG2 or SLC27A2 or ACSL1 or ACSL6 or ACSL5 or MEIKIN.
- 0.00023148 prot_O60488 [extracellular] + pmet_HMR_1203 [peroxisome] → 6,7-dihydro-5-oxo-12-epi-LTB4 [peroxisome] + ATP [peroxisome] + CoA [peroxisome]. (No1), encoded by ACSL4.
- 0.00023148 prot_Q96GR2 [extracellular] + pmet_HMR_1203 [peroxisome] → 6,7-dihydro-5-oxo-12-epi-LTB4 [peroxisome] + ATP [peroxisome] + CoA [peroxisome]. (No2), encoded by ACSBG1.
- 0.00023148 prot_O95573 [extracellular] + pmet_HMR_1203 [peroxisome] → 6,7-dihydro-5-oxo-12-epi-LTB4 [peroxisome] + ATP [peroxisome] + CoA [peroxisome]. (No3), encoded by ACSL3.
- 0.00023148 prot_Q5FVE4 [extracellular] + pmet_HMR_1203 [peroxisome] → 6,7-dihydro-5-oxo-12-epi-LTB4 [peroxisome] + ATP [peroxisome] + CoA [peroxisome]. (No4), encoded by ACSBG2.
- 0.00023148 prot_O14975 [extracellular] + pmet_HMR_1203 [peroxisome] → 6,7-dihydro-5-oxo-12-epi-LTB4 [peroxisome] + ATP [peroxisome] + CoA [peroxisome]. (No5), encoded by SLC27A2.
- 0.00023148 prot_P33121 [extracellular] + pmet_HMR_1203 [peroxisome] → 6,7-dihydro-5-oxo-12-epi-LTB4 [peroxisome] + ATP [peroxisome] + CoA [peroxisome]. (No6), encoded by ACSL1.
- 0.00023148 prot_Q9UKU0 [extracellular] + pmet_HMR_1203 [peroxisome] → 6,7-dihydro-5-oxo-12-epi-LTB4 [peroxisome] + ATP [peroxisome] + CoA [peroxisome]. (No7), encoded by ACSL6.
- 0.00023148 prot_Q9ULC5 [extracellular] + pmet_HMR_1203 [peroxisome] → 6,7-dihydro-5-oxo-12-epi-LTB4 [peroxisome] + ATP [peroxisome] + CoA [peroxisome]. (No8), encoded by ACSL5.
- 0.00023148 prot_A0A087WXM9 [extracellular] + pmet_HMR_1203 [peroxisome] → 6,7-dihydro-5-oxo-12-epi-LTB4 [peroxisome] + ATP [peroxisome] + CoA [peroxisome]. (No9), encoded by MEIKIN.
- 5-oxo-12(S)-hydroxy-eicosa-(8E,10E,14Z)-trienoyl-CoA + O2 → pmet_HMR_1205 in the peroxisome. (arm), encoded by ACOX3 or ACOX1.
- 12.8601 prot_O15254 [extracellular] + pmet_HMR_1205 [peroxisome] → 5-oxo-12(S)-hydroxy-eicosa-(2E,8E,10E,14Z)-tetraenoyl-CoA [peroxisome] + H2O2 [peroxisome]. (No1), encoded by ACOX3.
- 5-oxo-12(S)-hydroxy-eicosa-(2E,8E,10E,14Z)-tetraenoyl-CoA [peroxisome] + H2O [peroxisome] + 1.5288e-07 prot_P40939 [extracellular] + 1.5288e-07 prot_Q08426 [extracellular] + 1.5288e-07 prot_O75521 [extracellular] + 1.5288e-07 prot_P42126 [extracellular] → 3(S),12(S)-dihydroxy-5-oxo-eicosa-(8E,10E,14Z)-trienoyl-CoA [peroxisome]. (No1), encoded by HADHA and EHHADH and ECI1 and ECI2.
- 3(S),12(S)-dihydroxy-5-oxo-eicosa-(8E,10E,14Z)-trienoyl-CoA [peroxisome] + NAD+ [peroxisome] + 1.5288e-07 prot_Q08426 [extracellular] + 1.5288e-07 prot_P09110 [extracellular] + 1.5288e-07 prot_P51659 [extracellular] → 3,5-dioxo-12(S)-hydroxy-eicosa-(8E,10E,14Z)-trienoyl-CoA [peroxisome] + H+ [peroxisome] + NADH [peroxisome]. (No1), encoded by ACAA1 and EHHADH and HSD17B4.
- 3,5-dioxo-12(S)-hydroxy-eicosa-(8E,10E,14Z)-trienoyl-CoA [peroxisome] + CoA [peroxisome] + 1.8769e-05 prot_P09110 [extracellular] + 1.8769e-05 prot_Q9ULV0 [extracellular] → 3-oxo-10(S)-hydroxy-octadeca-(6E,8E,12Z)-trienoyl-CoA [peroxisome] + acetyl-CoA [peroxisome]. (No1), encoded by ACAA1 and MYO5B.
- 3-oxo-10(S)-hydroxy-octadeca-(6E,8E,12Z)-trienoyl-CoA + H2O → pmet_HMR_1213 in the peroxisome. (arm), encoded by ACOT7 or ACOT2 or BAAT or ACOT4 or ACOT1 or ACOT6.
- 8.4175e-07 prot_O00154 [extracellular] + pmet_HMR_1213 [peroxisome] → 3-oxo-10(S)-hydroxy-octadeca-(6E,8E,12Z)-trienoate [peroxisome] + CoA [peroxisome] + H+ [peroxisome]. (No1), encoded by ACOT7.
- 8.4175e-07 prot_P49753 [extracellular] + pmet_HMR_1213 [peroxisome] → 3-oxo-10(S)-hydroxy-octadeca-(6E,8E,12Z)-trienoate [peroxisome] + CoA [peroxisome] + H+ [peroxisome]. (No2), encoded by ACOT2.
- 8.4175e-07 prot_Q14032 [extracellular] + pmet_HMR_1213 [peroxisome] → 3-oxo-10(S)-hydroxy-octadeca-(6E,8E,12Z)-trienoate [peroxisome] + CoA [peroxisome] + H+ [peroxisome]. (No3), encoded by BAAT.
- 8.4175e-07 prot_Q8N9L9 [extracellular] + pmet_HMR_1213 [peroxisome] → 3-oxo-10(S)-hydroxy-octadeca-(6E,8E,12Z)-trienoate [peroxisome] + CoA [peroxisome] + H+ [peroxisome]. (No4), encoded by ACOT4.
- 8.4175e-07 prot_Q86TX2 [extracellular] + pmet_HMR_1213 [peroxisome] → 3-oxo-10(S)-hydroxy-octadeca-(6E,8E,12Z)-trienoate [peroxisome] + CoA [peroxisome] + H+ [peroxisome]. (No5), encoded by ACOT1.
- 1.5964e-07 prot_Q3I5F7 [extracellular] + pmet_HMR_1213 [peroxisome] → 3-oxo-10(S)-hydroxy-octadeca-(6E,8E,12Z)-trienoate [peroxisome] + CoA [peroxisome] + H+ [peroxisome]. (No6), encoded by ACOT6.
- 12.8601 prot_Q15067 [extracellular] + pmet_HMR_1205 [peroxisome] → 5-oxo-12(S)-hydroxy-eicosa-(2E,8E,10E,14Z)-tetraenoyl-CoA [peroxisome] + H2O2 [peroxisome]. (No2), encoded by ACOX1.
- 0.0095785 prot_Q96GR2 [extracellular] + pmet_HMR_1203_REV [peroxisome] → 5-oxo-12(S)-hydroxy-eicosa-(8E,10E,14Z)-trienoyl-CoA [peroxisome] + AMP [peroxisome] + PPi [peroxisome]. (reversible) (No2), encoded by ACSBG1.
- 0.0095785 prot_O95573 [extracellular] + pmet_HMR_1203_REV [peroxisome] → 5-oxo-12(S)-hydroxy-eicosa-(8E,10E,14Z)-trienoyl-CoA [peroxisome] + AMP [peroxisome] + PPi [peroxisome]. (reversible) (No3), encoded by ACSL3.
- 0.0095785 prot_Q5FVE4 [extracellular] + pmet_HMR_1203_REV [peroxisome] → 5-oxo-12(S)-hydroxy-eicosa-(8E,10E,14Z)-trienoyl-CoA [peroxisome] + AMP [peroxisome] + PPi [peroxisome]. (reversible) (No4), encoded by ACSBG2.
- 0.0095785 prot_O14975 [extracellular] + pmet_HMR_1203_REV [peroxisome] → 5-oxo-12(S)-hydroxy-eicosa-(8E,10E,14Z)-trienoyl-CoA [peroxisome] + AMP [peroxisome] + PPi [peroxisome]. (reversible) (No5), encoded by SLC27A2.
- 0.0095785 prot_P33121 [extracellular] + pmet_HMR_1203_REV [peroxisome] → 5-oxo-12(S)-hydroxy-eicosa-(8E,10E,14Z)-trienoyl-CoA [peroxisome] + AMP [peroxisome] + PPi [peroxisome]. (reversible) (No6), encoded by ACSL1.
- 0.0095785 prot_Q9UKU0 [extracellular] + pmet_HMR_1203_REV [peroxisome] → 5-oxo-12(S)-hydroxy-eicosa-(8E,10E,14Z)-trienoyl-CoA [peroxisome] + AMP [peroxisome] + PPi [peroxisome]. (reversible) (No7), encoded by ACSL6.
- 0.0095785 prot_Q9ULC5 [extracellular] + pmet_HMR_1203_REV [peroxisome] → 5-oxo-12(S)-hydroxy-eicosa-(8E,10E,14Z)-trienoyl-CoA [peroxisome] + AMP [peroxisome] + PPi [peroxisome]. (reversible) (No8), encoded by ACSL5.
- 0.0095785 prot_A0A087WXM9 [extracellular] + pmet_HMR_1203_REV [peroxisome] → 5-oxo-12(S)-hydroxy-eicosa-(8E,10E,14Z)-trienoyl-CoA [peroxisome] + AMP [peroxisome] + PPi [peroxisome]. (reversible) (No9), encoded by MEIKIN.
- 2.1786e-05 prot_P10635 [extracellular] + pmet_HMR_1196 [peroxisome] → 6,7-dihydro-5-oxo-12-epi-LTB4 [peroxisome] + NADP+ [peroxisome]. (No2), encoded by CYP2D6.
- 2.1786e-05 prot_P20815 [extracellular] + pmet_HMR_1196 [peroxisome] → 6,7-dihydro-5-oxo-12-epi-LTB4 [peroxisome] + NADP+ [peroxisome]. (No3), encoded by CYP3A5.
- 2.1786e-05 prot_P33260 [extracellular] + pmet_HMR_1196 [peroxisome] → 6,7-dihydro-5-oxo-12-epi-LTB4 [peroxisome] + NADP+ [peroxisome]. (No4), encoded by CYP2C18.
- 1.177e-05 prot_P05181 [extracellular] + pmet_HMR_1196 [peroxisome] → 6,7-dihydro-5-oxo-12-epi-LTB4 [peroxisome] + NADP+ [peroxisome]. (No5), encoded by CYP2E1.
- 2.1786e-05 prot_P51589 [extracellular] + pmet_HMR_1196 [peroxisome] → 6,7-dihydro-5-oxo-12-epi-LTB4 [peroxisome] + NADP+ [peroxisome]. (No6), encoded by CYP2J2.
- 5.3163e-06 prot_P11511 [extracellular] + pmet_HMR_1196 [peroxisome] → 6,7-dihydro-5-oxo-12-epi-LTB4 [peroxisome] + NADP+ [peroxisome]. (No7), encoded by CYP19A1.
- 2.1786e-05 prot_Q16678 [extracellular] + pmet_HMR_1196 [peroxisome] → 6,7-dihydro-5-oxo-12-epi-LTB4 [peroxisome] + NADP+ [peroxisome]. (No8), encoded by CYP1B1.
- 1.177e-05 prot_P11712 [extracellular] + pmet_HMR_1196 [peroxisome] → 6,7-dihydro-5-oxo-12-epi-LTB4 [peroxisome] + NADP+ [peroxisome]. (No9), encoded by CYP2C9.
- 2.1786e-05 prot_P10632 [extracellular] + pmet_HMR_1196 [peroxisome] → 6,7-dihydro-5-oxo-12-epi-LTB4 [peroxisome] + NADP+ [peroxisome]. (No10), encoded by CYP2C8.
- 2.1786e-05 prot_P04798 [extracellular] + pmet_HMR_1196 [peroxisome] → 6,7-dihydro-5-oxo-12-epi-LTB4 [peroxisome] + NADP+ [peroxisome]. (No11), encoded by CYP1A1.
- 2.1786e-05 prot_P05177 [extracellular] + pmet_HMR_1196 [peroxisome] → 6,7-dihydro-5-oxo-12-epi-LTB4 [peroxisome] + NADP+ [peroxisome]. (No12), encoded by CYP1A2.
- 2.1786e-05 prot_P13584 [extracellular] + pmet_HMR_1196 [peroxisome] → 6,7-dihydro-5-oxo-12-epi-LTB4 [peroxisome] + NADP+ [peroxisome]. (No13), encoded by CYP4B1.
- 2.1786e-05 prot_Q7Z449 [extracellular] + pmet_HMR_1196 [peroxisome] → 6,7-dihydro-5-oxo-12-epi-LTB4 [peroxisome] + NADP+ [peroxisome]. (No14), encoded by CYP2U1.
- 2.1786e-05 prot_P08684 [extracellular] + pmet_HMR_1196 [peroxisome] → 6,7-dihydro-5-oxo-12-epi-LTB4 [peroxisome] + NADP+ [peroxisome]. (No15), encoded by CYP3A4.
- 2.1786e-05 prot_P24462 [extracellular] + pmet_HMR_1196 [peroxisome] → 6,7-dihydro-5-oxo-12-epi-LTB4 [peroxisome] + NADP+ [peroxisome]. (No16), encoded by CYP3A7.
- 1.177e-05 prot_P33261 [extracellular] + pmet_HMR_1196 [peroxisome] → 6,7-dihydro-5-oxo-12-epi-LTB4 [peroxisome] + NADP+ [peroxisome]. (No17), encoded by CYP2C19.
- 2.1786e-05 prot_Q96SQ9 [extracellular] + pmet_HMR_1196 [peroxisome] → 6,7-dihydro-5-oxo-12-epi-LTB4 [peroxisome] + NADP+ [peroxisome]. (No18), encoded by CYP2S1.
- 0.0006065 prot_Q9HBI6 [extracellular] + pmet_HMR_1196 [peroxisome] → 6,7-dihydro-5-oxo-12-epi-LTB4 [peroxisome] + NADP+ [peroxisome]. (No19), encoded by CYP4F11.
- 2.1786e-05 prot_Q86W10 [extracellular] + pmet_HMR_1196 [peroxisome] → 6,7-dihydro-5-oxo-12-epi-LTB4 [peroxisome] + NADP+ [peroxisome]. (No20), encoded by CYP4Z1.
- 2.1786e-05 prot_Q9HCS2 [extracellular] + pmet_HMR_1196 [peroxisome] → 6,7-dihydro-5-oxo-12-epi-LTB4 [peroxisome] + NADP+ [peroxisome]. (No21), encoded by CYP4F12.